One subsystem of R_gnavus (DriesClose/Validation-PaRMMoSaHN), a genome-scale metabolic model of an organism or community that the file does not name: 4 reactions and 3 genes.

reaction | equation | compartment | EC | gene rule | PMID
O3-acetyl-L-serine:hydrogen-sulfide 2-amino-2-carboxyethyltransferase | O-Acetyl-L-serine + H2S => Acetate + L-Cysteine | cytosol | 2.5.1.47 | BPNJPA_09560 | -
3-Phospho-D-glycerate:NAD+ 2-oxidoreductase | 3-Phosphoglycerate + NAD <=> H+ + NADH + 3-Phosphonooxypyruvate | cytosol | 1.1.1.95 | BPNJPA_09115 | -
3-Phosphoserine:2-oxoglutarate aminotransferase | 2-Oxoglutarate + phosphoserine <=> L-Glutamate + 3-Phosphonooxypyruvate | cytosol | 2.6.1.52 | BPNJPA_09120 | -
O-Phospho-4-hydroxy-L-threonine:2-oxoglutarate aminotransferase | 2-Oxoglutarate + 4-(Phosphonooxy)-threonine <=> L-Glutamate + 2-Oxo-3-hydroxy-4-phosphobutanoate | cytosol | 2.6.1.52 | BPNJPA_09120 | -

Subsystem: L-cysteine biosynthesis IX (Trichomonas vaginalis)